peptidoglycan biosynthesis II (staphylococci) in an organism or community that the file does not name
Subsystem of output_orthofinder_from_ec042 (PaulineGHG/aucomana), a genome-scale metabolic model of an organism or community that the file does not name. It holds 5 reactions and 7 genes.

- 2 ditrans,octacis-undecaprenyldiphospho-N-acetyl-(N-acetylglucosaminyl)muramoyl-L-alanyl-γ-D-isoglutaminyl-L-lysyl-(glycyl)5-D-alanyl-D-alanine → H+ + di-trans,octa-cis-undecaprenyl diphosphate + a peptidoglycan dimer (S. aureus) in the cytosol. peptidoglycan synthetase (penicillin-binding protein 3), encoded by (SF0141) or (SF0081).
- 2 a peptidoglycan dimer (S. aureus) → a peptidoglycan with D,D cross-link (S. aureus) + D-alanine in the cytosol. penicillin-binding protein 4 [includes: D-alanyl-D-alanine carboxypeptidase; D-alanyl-D-alanine-endopeptidase], encoded by (SF0789) or (SF0649) or (SF3222).
- UDP-N-acetyl-α-D-muramoyl-L-alanyl-γ-D-glutamyl-L-lysyl-D-alanyl-D-alanine + di-trans,octa-cis-undecaprenyl phosphate ⇌ undecaprenyl-diphospho-N-acetylmuramoyl-L-alanyl-γ-D-glutamyl-L-lysyl- D-alanyl-D-alanine + UMP in the cytosol. phospho-N-acetylmuramoyl-pentapeptide-transfera se, encoded by SF0084.
- undecaprenyl-diphospho-N-acetylmuramoyl-L-alanyl-γ-D-glutamyl-L-lysyl- D-alanyl-D-alanine + UDP-N-acetyl-α-D-glucosamine → H+ + ditrans,octacis-undecaprenyldiphospho-N-acetyl-(N-acetyl-β-D-glucosaminyl)muramoyl-L-alanyl-γ-D-glutamyl-L-lysyl-D-alanyl-D-alanine + UDP in the cytosol. UDP-N-acetylglucosamine--N-acetylmuramyl-(penta pe ptide pyrophosphoryl-undecaprenol N-acetylglucosamine transferase, encoded by SF0087.
- a peptidoglycan with (L-alanyl-γ-D-glutamyl-L-lysyl-D-alanyl-D-alanine) pentapeptide + ditrans,octacis-undecaprenyldiphospho-N-acetyl-(N-acetyl-β-D-glucosaminyl)muramoyl-L-alanyl-γ-D-glutamyl-L-lysyl-D-alanyl-D-alanine → di-trans,octa-cis-undecaprenyl diphosphate + a peptidoglycan with (L-alanyl-γ-D-glutamyl-L-lysyl-D-alanyl-D-alanine) pentapeptide in the cytosol. peptidoglycan synthetase (penicillin-binding protein 3), encoded by (SF0141) or (SF0081).

Genes: SF0789, SF0649, SF3222, SF0141, SF0081, SF0084, SF0087